Model Exported from COBRA Toolbox (emilpaulitz/PCM): MetaCyc:serotonin and melatonin biosynthesis II
Organism: Arabidopsis thaliana
7 reactions and 2 genes.

- L-Tryptophan [chloroplast] => Melatonin biosynthesis ex-/import constraint [chloroplast] + L-Tryptophan [cytosol]. transport of tryptophan, no gene assigned.
- Melatonin biosynthesis ex-/import constraint [chloroplast] + Serotonin [cytosol] => Serotonin [chloroplast]. transport of serotonin, no gene assigned.
- [FA0705] CoA 2:0 [Acetyl coenzyme A] + Serotonin => CoA + N-Acetylserotonin in the chloroplast. acetyl-CoA:aralkylamine N-acetyltransferase (EC 2.3.1.87), encoded by NSI [At1g32070] or AT1G26220 [At1g26220]. Imported from aragem model, gpr from Uniprot
- N-Acetylserotonin [chloroplast] => Melatonin precursor export pseudo metabolite [chloroplast] + N-Acetylserotonin [cytosol]. transport of N-Acetylserotonin, no gene assigned.
- Melatonin biosynthesis ex-/import constraint [chloroplast] + 5-Methoxytryptamine [cytosol] => 5-Methoxytryptamine [chloroplast]. transport of 5-methoxytryptamine, no gene assigned.
- [FA0705] CoA 2:0 [Acetyl coenzyme A] + 5-Methoxytryptamine => CoA + Melatonin in the chloroplast. SNAT reaction producing melatonin, encoded by NSI [At1g32070].
- Melatonin [chloroplast] => Melatonin precursor export pseudo metabolite [chloroplast] + Melatonin [cytosol]. transport of melatonin, no gene assigned.

Genes: NSI, AT1G26220